One subsystem of Rectum.out.p_ctg.gfa.seq.fa.len.circular.fa.121 (ParkinsonLab/ChickenGIT_modeling), a genome-scale metabolic model of an organism or community that the file does not name: 12 reactions and 8 genes.

reaction | equation | compartment | EC | gene rule | PMID
Acetyl-CoA carbon-dioxide ligase | Acetyl-CoA + carboxybiotin -> Malonyl-CoA + BIOT | cytosol | 2.1.3.15 | Rectum_out_p_ctg_gfa_seq_fa_len_circular_240386_241195 and Rectum_out_p_ctg_gfa_seq_fa_len_circular_241324_242118 | -
Malonyl-CoA:[acyl-carrier-protein] S-malonyltransferase | Malonyl-CoA + ACP -> CoA + Malonyl-acyl-carrierprotein- | cytosol | 2.3.1.39 | Rectum_out_p_ctg_gfa_seq_fa_len_circular_1126705_1125194 or Rectum_out_p_ctg_gfa_seq_fa_len_circular_1461831_1463360 or Rectum_out_p_ctg_gfa_seq_fa_len_circular_613918_613181 or Rectum_out_p_ctg_gfa_seq_fa_len_circular_614893_613955 | -
Octanoyl-[acyl-carrier protein]:malonyl-[acyl-carrier-protein] C-acyltransferase (decarboxylating) | H+ + Octanoyl-ACP + Malonyl-acyl-carrierprotein- -> CO2 + 3-oxodecanoyl-acp + ACP | cytosol | 2.3.1.179, 2.3.1.41 | Rectum_out_p_ctg_gfa_seq_fa_len_circular_1126705_1125194 or Rectum_out_p_ctg_gfa_seq_fa_len_circular_1461831_1463360 or Rectum_out_p_ctg_gfa_seq_fa_len_circular_612642_611416 or Rectum_out_p_ctg_gfa_seq_fa_len_circular_613918_613181 or Rectum_out_p_ctg_gfa_seq_fa_len_circular_615888_614971 | -
acetyl-CoA:[acyl-carrier-protein] S-acetyltransferase | Acetyl-CoA + ACP <-> CoA + Acetyl-ACP | cytosol | 2.3.1.85, 2.3.1.86 | Rectum_out_p_ctg_gfa_seq_fa_len_circular_1126705_1125194 or Rectum_out_p_ctg_gfa_seq_fa_len_circular_1461831_1463360 or Rectum_out_p_ctg_gfa_seq_fa_len_circular_613918_613181 or Rectum_out_p_ctg_gfa_seq_fa_len_circular_615888_614971 | -
Acyl-[acyl-carrier-protein]:malonyl-[acyl-carrier-protein] C-acyltransferase (decarboxylating) | H+ + Malonyl-acyl-carrierprotein- + Acetyl-ACP -> CO2 + Acetoacetyl-ACP + ACP | cytosol | 2.3.1.179, 2.3.1.41 | Rectum_out_p_ctg_gfa_seq_fa_len_circular_1126705_1125194 or Rectum_out_p_ctg_gfa_seq_fa_len_circular_1461831_1463360 or Rectum_out_p_ctg_gfa_seq_fa_len_circular_612642_611416 or Rectum_out_p_ctg_gfa_seq_fa_len_circular_613918_613181 or Rectum_out_p_ctg_gfa_seq_fa_len_circular_615888_614971 | -
Tetradecanoyl-[acyl-carrier protein]:malonyl-[acyl-carrier-protein] C-acyltransferase (decarboxylating) | H+ + Myristoyl-ACP + Malonyl-acyl-carrierprotein- -> CO2 + 3-oxohexadecanoyl-acp + ACP | cytosol | 2.3.1.179, 2.3.1.41 | Rectum_out_p_ctg_gfa_seq_fa_len_circular_1126705_1125194 or Rectum_out_p_ctg_gfa_seq_fa_len_circular_1461831_1463360 or Rectum_out_p_ctg_gfa_seq_fa_len_circular_612642_611416 or Rectum_out_p_ctg_gfa_seq_fa_len_circular_613918_613181 or Rectum_out_p_ctg_gfa_seq_fa_len_circular_615888_614971 | -
dodecanoyl-[acyl-carrier-protein]:malonyl-[acyl-carrier-protein] C-acyltransferase (decarboxylating) | H+ + Dodecanoyl-ACP + Malonyl-acyl-carrierprotein- -> CO2 + 3-oxotetradecanoyl-acp + ACP | cytosol | 2.3.1.179, 2.3.1.41 | Rectum_out_p_ctg_gfa_seq_fa_len_circular_1126705_1125194 or Rectum_out_p_ctg_gfa_seq_fa_len_circular_1461831_1463360 or Rectum_out_p_ctg_gfa_seq_fa_len_circular_612642_611416 or Rectum_out_p_ctg_gfa_seq_fa_len_circular_613918_613181 or Rectum_out_p_ctg_gfa_seq_fa_len_circular_615888_614971 | -
butyryl-[acyl-carrier protein]:malonyl-[acyl-carrier-protein] C-acyltransferase (decarboxylating) | H+ + Butyryl-ACP + Malonyl-acyl-carrierprotein- -> CO2 + 3-Oxohexanoyl-[acp] + ACP | cytosol | 2.3.1.179, 2.3.1.41 | Rectum_out_p_ctg_gfa_seq_fa_len_circular_1126705_1125194 or Rectum_out_p_ctg_gfa_seq_fa_len_circular_1461831_1463360 or Rectum_out_p_ctg_gfa_seq_fa_len_circular_612642_611416 or Rectum_out_p_ctg_gfa_seq_fa_len_circular_613918_613181 or Rectum_out_p_ctg_gfa_seq_fa_len_circular_615888_614971 | -
Decanoyl-[acyl-carrier protein]:malonyl-[acyl-carrier-protein] C-acyltransferase (decarboxylating) | H+ + Decanoyl-ACP + Malonyl-acyl-carrierprotein- -> CO2 + 3-oxododecanoyl-acp + ACP | cytosol | 2.3.1.179, 2.3.1.41 | Rectum_out_p_ctg_gfa_seq_fa_len_circular_1126705_1125194 or Rectum_out_p_ctg_gfa_seq_fa_len_circular_1461831_1463360 or Rectum_out_p_ctg_gfa_seq_fa_len_circular_612642_611416 or Rectum_out_p_ctg_gfa_seq_fa_len_circular_613918_613181 or Rectum_out_p_ctg_gfa_seq_fa_len_circular_615888_614971 | -
hexanoyl-[acyl-carrier protein]:malonyl-[acyl-carrier-protein] C-acyltransferase (decarboxylating) | H+ + Hexanoyl-ACP + Malonyl-acyl-carrierprotein- -> CO2 + 3-oxooctanoyl-acp + ACP | cytosol | 2.3.1.179, 2.3.1.41 | Rectum_out_p_ctg_gfa_seq_fa_len_circular_1126705_1125194 or Rectum_out_p_ctg_gfa_seq_fa_len_circular_1461831_1463360 or Rectum_out_p_ctg_gfa_seq_fa_len_circular_612642_611416 or Rectum_out_p_ctg_gfa_seq_fa_len_circular_613918_613181 or Rectum_out_p_ctg_gfa_seq_fa_len_circular_615888_614971 | -
beta-ketoacyl-ACP synthase (2) | H+ + Acetyl-CoA + Malonyl-acyl-carrierprotein- -> CO2 + CoA + Acetoacetyl-ACP | cytosol | 2.3.1.180 | Rectum_out_p_ctg_gfa_seq_fa_len_circular_615888_614971 | -
Acetyl-CoA:carbon-dioxide ligase (ADP-forming) | Acetyl-CoA + Carboxybiotin-carboxyl-carrier protein -> Malonyl-CoA + Holo-[carboxylase] | cytosol | 2.1.3.15 | Rectum_out_p_ctg_gfa_seq_fa_len_circular_240386_241195 and Rectum_out_p_ctg_gfa_seq_fa_len_circular_241324_242118 | -

Genes: Rectum_out_p_ctg_gfa_seq_fa_len_circular_240386_241195, Rectum_out_p_ctg_gfa_seq_fa_len_circular_241324_242118, Rectum_out_p_ctg_gfa_seq_fa_len_circular_1126705_1125194, Rectum_out_p_ctg_gfa_seq_fa_len_circular_1461831_1463360, Rectum_out_p_ctg_gfa_seq_fa_len_circular_612642_611416, Rectum_out_p_ctg_gfa_seq_fa_len_circular_613918_613181, Rectum_out_p_ctg_gfa_seq_fa_len_circular_615888_614971, Rectum_out_p_ctg_gfa_seq_fa_len_circular_614893_613955

Subsystem: fatty acid biosynthesis initiation I